Cardiolipin Biosynthesis CL(18:2(9Z,12Z)/20:4(8Z,11Z,14Z,17Z)/20:4(8Z,11Z,14Z,17Z)/20:4(8Z,11Z,14Z,17Z)) (SMP0085413, PW086431)

Organism: Caenorhabditis elegans
Category: Metabolic

Summary:
Cardiolipin (CL) is an important component of the inner mitochondrial membrane where it constitutes about 20% of the total lipid composition. It is essential for the optimal function of numerous enzymes that are involved in mitochondrial energy metabolism (Wikipedia). Cardiolipin biosynthesis occurs mainly in the mitochondria, but there also exists an alternative synthesis route for CDP-diacylglycerol that takes place in the endoplasmic reticulum. This second route may supplement this pathway. All membrane-localized enzymes are coloured dark green in the image. First, dihydroxyacetone phosphate (or glycerone phosphate) from glycolysis is used by the cytosolic enzyme glycerol-3-phosphate dehydrogenase [NAD(+)] to synthesize sn-glycerol 3-phosphate. Second, the mitochondrial outer membrane enzyme glycerol-3-phosphate acyltransferase esterifies an acyl-group to the sn-1 position of sn-glycerol 3-phosphate to form 1-acyl-sn-glycerol 3-phosphate (lysophosphatidic acid or LPA). Third, the enzyme 1-acyl-sn-glycerol-3-phosphate acyltransferase converts LPA into phosphatidic acid (PA or 1,2-diacyl-sn-glycerol 3-phosphate) by esterifying an acyl-group to the sn-2 position of the glycerol backbone. PA is then transferred to the inner mitochondrial membrane to continue cardiolipin synthesis. Fourth, magnesium-dependent phosphatidate cytidylyltransferase catalyzes the conversion of PA into CDP-diacylglycerol. Fifth, CDP-diacylglycerol--glycerol-3-phosphate 3-phosphatidyltransferase synthesizes phosphatidylglycerophosphate (PGP). Sixth, phosphatidylglycerophosphatase and protein-tyrosine phosphatase dephosphorylates PGP to form phosphatidylglycerol (PG). Last, cardiolipin synthase catalyzes the synthesis of cardiolipin by transferring a phosphatidyl group from a second CDP-diacylglycerol to PG.

Proteins:
Probable glycerol-3-phosphate dehydrogenase 2 (gpdh-2, P34517); Probable cardiolipin synthase (CMP-forming) (crls-1, O01916); Uncharacterized protein (F13D11.3, Q19388); CDP-diacylglycerol--glycerol-3-phosphate 3-phosphatidyltransferase (pgs-1, Q9BL79); Phosphatidate cytidylyltransferase (cdgs-1, P53439); Putative 1-acyl-sn-glycerol-3-phosphate acyltransferase acl-1 (acl-1, Q93841); Probable glycerol-3-phosphate acyltransferase, mitochondrial (acl-6, Q22949)

Metabolites:
CDP-DG(18:2(9Z,12Z)/20:4(8Z,11Z,14Z,17Z)); CDP-DG(20:4(8Z,11Z,14Z,17Z)/20:4(8Z,11Z,14Z,17Z)); CL(18:2(9Z,12Z)/20:4(8Z,11Z,14Z,17Z)/20:4(8Z,11Z,14Z,17Z)/20:4(8Z,11Z,14Z,17Z)); Coenzyme A; Cytidine monophosphate; Cytidine triphosphate; Dihydroxyacetone phosphate; Eicosatetraenoyl-CoA; Glycerol 3-phosphate; Hydrogen Ion; LPA(18:2(9Z,12Z)/0:0); Linoleoyl-CoA; NAD; NADH; PA(18:2(9Z,12Z)/20:4(8Z,11Z,14Z,17Z)); PG(18:2(9Z,12Z)/20:4(8Z,11Z,14Z,17Z)); PGP(18:2(9Z,12Z)/20:4(8Z,11Z,14Z,17Z)); Phosphate; Pyrophosphate; Water

Reactions:
1. NADH + Dihydroxyacetone phosphate + Hydrogen Ion => NAD + Glycerol 3-phosphate; catalysed by Glycerol-3-phosphate dehydrogenase [NAD(+)], cytoplasmic (gpdh-2)
2. Linoleoyl-CoA + Glycerol 3-phosphate => Coenzyme A + LPA(18:2(9Z,12Z)/0:0); catalysed by Probable glycerol-3-phosphate acyltransferase, mitochondrial (acl-6)
3. LPA(18:2(9Z,12Z)/0:0) + Eicosatetraenoyl-CoA => Coenzyme A + PA(18:2(9Z,12Z)/20:4(8Z,11Z,14Z,17Z)); catalysed by Putative 1-acyl-sn-glycerol-3-phosphate acyltransferase acl-1 (acl-1)
4. Transport: PA(18:2(9Z,12Z)/20:4(8Z,11Z,14Z,17Z)) [Mitochondrial Outer Membrane] => PA(18:2(9Z,12Z)/20:4(8Z,11Z,14Z,17Z)) [Mitochondrial Inner Membrane]
5. Cytidine triphosphate + PA(18:2(9Z,12Z)/20:4(8Z,11Z,14Z,17Z)) => CDP-DG(18:2(9Z,12Z)/20:4(8Z,11Z,14Z,17Z)) + Pyrophosphate; catalysed by Phosphatidate cytidylyltransferase (cdgs-1); EC 2.7.7.41
6. CDP-DG(18:2(9Z,12Z)/20:4(8Z,11Z,14Z,17Z)) + Glycerol 3-phosphate => Cytidine monophosphate + PGP(18:2(9Z,12Z)/20:4(8Z,11Z,14Z,17Z)); catalysed by CDP-diacylglycerol--glycerol-3-phosphate 3-phosphatidyltransferase (pgs-1); EC 2.7.8.5
7. Water + PGP(18:2(9Z,12Z)/20:4(8Z,11Z,14Z,17Z)) => PG(18:2(9Z,12Z)/20:4(8Z,11Z,14Z,17Z)) + Phosphate; catalysed by Uncharacterized protein (F13D11.3)
8. PG(18:2(9Z,12Z)/20:4(8Z,11Z,14Z,17Z)) + CDP-DG(20:4(8Z,11Z,14Z,17Z)/20:4(8Z,11Z,14Z,17Z)) => Cytidine monophosphate + CL(18:2(9Z,12Z)/20:4(8Z,11Z,14Z,17Z)/20:4(8Z,11Z,14Z,17Z)/20:4(8Z,11Z,14Z,17Z)); catalysed by Probable cardiolipin synthase (CMP-forming) (crls-1)

Linked pathways:
Glycolysis via Dihydroxyacetone phosphate

References:
PMID 22409430, PMID 28978773, PMID 26121959